1163741.3 (emmamglass/PATHGENN): Cysteine and methionine metabolism
Organism: Helicobacter pylori Shi169
19 reactions and 26 genes.
The model file names no subsystems; reactions are grouped by the subsystem or pathway that their identifiers have in BiGG, VMH, KEGG or MetaCyc, so a group may be only a fragment of its pathway.
The model names genes by KEGG entries, such as hhq:HPSH169_00510. These are probably homologs, not this organism's own genes.

reaction | equation | compartment | EC | gene rule | PMID
rxn01735_c: L-Cystine L-Cysteine-Lyase (Deaminating) | L-Cystine + H2O ⇌ Thiocysteine + NH3 + Pyruvate | cytosol | 4.4.1.1, 4.4.1.8 | hhq:HPSH169_00510 | -
rxn30634_c: Beta-cystathionase | (2R)-2-azaniumyl-4-{[(2R)-2-azaniumyl-2-carboxylatoethyl]sulfanyl}butanoate + H2O → Homocysteine + NH3 + Pyruvate | cytosol | 4.4.1.8 | hhq:HPSH169_00510 | -
rxn35345_c: 5-Methyltetrahydrofolate:L-homocysteine S-methyltransferase | 5-Methyltetrahydrofolate + Homocysteine ⇌ L-Methionine + Tetrahydrofolate | cytosol | 2.1.1.13 | daa:AKL17_2636 | -
rxn32249_c: 2-keto-4-methylthiobutyrate transamination | 4-methylthio 2-oxobutyrate + L-Glutamate ⇌ 2-Oxoglutarate + L-Methionine | cytosol | 2.6.1.5, 2.6.1.57 | mdv:C5Q96_00430 | -
rxn33740_c: L-Cysteate:2-oxoglutarate aminotransferase | L-Cysteate + 2-Oxoglutarate ⇌ 3-Sulfopyruvate + L-Glutamate | cytosol | 2.6.1.1 | hhq:HPSH169_03445 | -
rxn33295_c: 3-Sulfino-L-Alanine:2-Oxoglutarate Aminotransferase | 3-Sulfinoalanine + 2-Oxoglutarate ⇌ 3-Sulfinopyruvate + L-Glutamate | cytosol | 2.6.1.1 | hhq:HPSH169_03445 | -
rxn34671_c: CGT | Mercaptopyruvate + L-Glutamate ⇌ 2-Oxoglutarate + L-Cysteine | cytosol | 2.6.1.1, 2.6.1.3 | hhq:HPSH169_03445 | -
rxn33352_c: L-Cysteine Hydrogen-Sulfide-Lyase (Deaminating; Pyruvate-Forming) | L-Cysteine + H2O → H2S + NH3 + Pyruvate + H+ | cytosol | 4.1.99.1, 4.4.1.1, 4.4.1.28 | hhq:HPSH169_00510 | -
rxn32343_c: Cysteine Synthase | H2S + O-Acetyl-L-serine → Acetate + L-Cysteine | cytosol | 2.5.1.47, 2.5.1.65 | hhq:HPSH169_00515 | -
rxn28979_c: Methionine Adenosyltransferase | H2O + ATP + L-Methionine → Phosphate + PPi + S-Adenosyl-L-methionine + H+ | cytosol | 2.5.1.6 | hhq:HPSH169_00970 | -
rxn35283_c: DNA (cytosine-5-)-methyltransferase | S-Adenosyl-L-methionine + DNA cytosine ⇌ S-Adenosyl-homocysteine + DNA 5-methylcytosine + H+ | cytosol | 2.1.1.37 | sgq:SGLAD_v1c04160 or ere:EUBREC_0628 or hhq:HPSH169_02495 or mbh:MMB_0688 or hps:HPSH_05770 or leq:BCB68_09495 or gle:CJD39_08640 or hhq:HPSH169_00235 or pey:EE896_21945 or ank:AnaeK_3948 or hca:HPPC18_00245 or hcn:HPB14_00245 or hhp:HPSH112_02035 or hps:HPSH_02555 | -
rxn00143_c: S-Adenosyl-L-homocysteine homocysteinylribohydrolase | H2O + S-Adenosyl-homocysteine ⇌ S-Ribosylhomocysteine + Adenine | cytosol | 3.2.2.9 | hhp:HPSH112_00430 | -
rxn30734_c: 5'-methylthioadenosine nucleosidase | 5-Methylthioadenosine + H2O ⇌ 5-Methylthio-D-ribose + Adenine | cytosol | 3.2.2.16, 3.2.2.9 | hhp:HPSH112_00430 | -
rxn14169_c: S-(5-deoxy-D-ribos-5-yl)-L-homocysteine homocysteine-lyase[(4S)-4,5-dihydroxypentan-2,3-dione-forming] | S-Ribosylhomocysteine → N-(3-Oxododecanoyl)homoserine lactone + Homocysteine | cytosol | 4.4.1.21 | hhq:HPSH169_00505 | -
rxn03057_c: 5-Methylthio-5-deoxy-D-ribose-1-phosphate ketol-isomerase | methylthioribose-1-phosphate ⇌ methylthioribulose-1-phosphate | cytosol | 5.3.1.23 | aae:aq_2114 | -
rxn27109_c: Serine Acetyltransferase | Acetyl-CoA + L-Serine ⇌ CoA + O-Acetyl-L-serine | cytosol | 2.3.1.30 | hhq:HPSH169_06020 | -
rxn00426_c: L-Serine hydro-lyase (deaminating) | L-Serine ⇌ Dehydroalanine + H2O | cytosol | 4.3.1.17 | hhq:HPSH169_00630 | -
rxn28988_c: Putrescine Aminopropyltransferase | S-Adenosylmethioninamine + Putrescine ⇌ H+ + 5-Methylthioadenosine + Spermidine | cytosol | 2.5.1.16 | hhq:HPSH169_04260 | -
rxn34576_c: S-Adenosylmethioninamine:Spermidine 3-Aminopropyltransferase | Spermine + H+ + 5-Methylthioadenosine ⇌ Spermidine + S-Adenosylmethioninamine | cytosol | 2.5.1.16, 2.5.1.22 | hhq:HPSH169_04260 | -

Genes: sgq:SGLAD_v1c04160, ere:EUBREC_0628, hhq:HPSH169_02495, mbh:MMB_0688, hps:HPSH_05770, leq:BCB68_09495, gle:CJD39_08640, hhq:HPSH169_00235, pey:EE896_21945, ank:AnaeK_3948, hca:HPPC18_00245, hcn:HPB14_00245, hhp:HPSH112_02035, hps:HPSH_02555, hhq:HPSH169_00510, daa:AKL17_2636, hhq:HPSH169_03445, hhq:HPSH169_00505, mdv:C5Q96_00430, hhp:HPSH112_00430, aae:aq_2114, hhq:HPSH169_00515, hhq:HPSH169_06020, hhq:HPSH169_00970, hhq:HPSH169_00630, hhq:HPSH169_04260